blankName (saracardoso/Metabolic_Models): Glycosphingolipid biosynthesis-lacto and neolacto series
Organism: Homo sapiens
40 reactions and 25 genes.

1. MAR00859, EC 2.4.1.206
   LacCer pool + UDP-N-acetylglucosamine -> H+ + lc3Cer + UDP  (cytosol)
   Genes: B3GNT5

2. MAR00860, EC 2.4.1.86
   lc3Cer + UDP-galactose -> H+ + lc4Cer + UDP  (cytosol)
   Genes: B3GALT2 or B3GALT1 or B3GALT5 Closed in the default model.

3. MAR00864, EC 2.4.1.69
   GDP-L-fucose + lc4Cer -> GDP + H+ + IV2Fuc-Lc4Cer  (cytosol)
   Genes: FUT1 or FUT2 Closed in the default model.

4. MAR00867, EC 2.4.1.40
   IV2Fuc-Lc4Cer + UDP-N-acetyl-D-galactosamine -> H+ + type I A glycolipid + UDP  (cytosol)
   Genes: ABO Closed in the default model.

5. MAR00870, EC 2.4.1.65
   GDP-L-fucose + type I A glycolipid -> fucacgalfucgalacglcgalgluside heparan sulfate + GDP + H+  (cytosol)
   Genes: FUT5 or FUT6 or FUT3 Closed in the default model.

6. MAR00868, EC 2.4.1.37
   IV2Fuc-Lc4Cer + UDP-galactose -> H+ + type I B glycolipid + UDP  (cytosol)
   Genes: ABO Closed in the default model.

7. MAR00865, EC 2.4.1.87
   lc4Cer + UDP-galactose -> G00038 + H+ + UDP  (cytosol)
   Genes: GBGT1 Closed in the default model.

8. MAR00866, EC 2.4.1.69
   G00038 + GDP-L-fucose -> GDP + H+ + type I B glycolipid  (cytosol)
   Genes: FUT1 or FUT2 Closed in the default model.

9. MAR00875, EC 2.4.1.-
   lc3Cer + UDP-galactose -> H+ + paragloboside + UDP  (cytosol)
   Genes: B4GALT1 or B4GALT2 or B4GALT4 or B4GALT3

10. MAR00876, EC 2.4.99.10
   CMP-N-acetylneuraminate + paragloboside -> CMP + H+ + sialyl-3-paragloboside  (cytosol)
   Genes: ST3GAL6

11. MAR00877, EC 2.4.99.8
   CMP-N-acetylneuraminate + sialyl-3-paragloboside -> 3,8-LD1 + CMP + H+  (cytosol)
   Genes: ST8SIA1

12. MAR00878, EC 2.4.1.152, 2.4.1.-
   GDP-L-fucose + sialyl-3-paragloboside -> GDP + H+ + IV3NeuAc,III3Fuc-nLc4Cer  (cytosol)
   Genes: FUT9 or FUT7 or FUT4 Closed in the default model.

13. MAR00883, EC 2.4.1.69
   GDP-L-fucose + paragloboside -> GDP + H+ + IV2Fuc-nLc4Cer  (cytosol)
   Genes: FUT1 or FUT2 Closed in the default model.

14. MAR00884, EC 2.4.1.40
   IV2Fuc-nLc4Cer + UDP-N-acetyl-D-galactosamine -> H+ + type II A antigen + UDP  (cytosol)
   Genes: ABO Closed in the default model.

15. MAR00885, EC 2.4.1.-
   type II A antigen + UDP-galactose -> G00057 + H+ + UDP  (cytosol) Closed in the default model.

16. MAR00886, EC 2.4.1.69
   G00057 + GDP-L-fucose -> GDP + H+ + type III H glycolipid  (cytosol)
   Genes: FUT1 or FUT2 Closed in the default model.

17. MAR00887, EC 2.4.1.40
   type III H glycolipid + UDP-N-acetyl-D-galactosamine -> H+ + type III A glycolipid + UDP  (cytosol)
   Genes: ABO Closed in the default model.

18. MAR00889, EC 2.4.1.149, 2.4.1.-
   paragloboside + UDP-N-acetylglucosamine -> H+ + nLc5Cer + UDP  (cytosol)
   Genes: B3GNT2 or B4GAT1 or B3GNT4 or B3GNT3

19. MAR00890, EC 2.4.1.-
   nLc5Cer + UDP-galactose -> H+ + nLc6Cer + UDP  (cytosol)
   Genes: B4GALT1 or B4GALT2 or B4GALT4 or B4GALT3

20. MAR00891, EC 2.4.1.149, 2.4.1.-
   nLc6Cer + UDP-N-acetylglucosamine -> H+ + nLc7Cer + UDP  (cytosol)
   Genes: B3GNT2 or B4GAT1 or B3GNT4 or B3GNT3 Closed in the default model.

21. MAR00892, EC 2.4.1.-
   nLc7Cer + UDP-galactose -> H+ + nLc8Cer + UDP  (cytosol)
   Genes: B3GNT3 Closed in the default model.

22. MAR00893, EC 2.4.1.152, 2.4.1.65, 2.4.1.-
   GDP-L-fucose + nLc8Cer -> G00084 + GDP + H+  (cytosol)
   Genes: FUT5 or FUT6 or FUT3 or FUT9 or FUT4 Closed in the default model.

23. MAR00894, EC 2.4.1.152, 2.4.1.65, 2.4.1.-
   G00084 + GDP-L-fucose -> G00085 + GDP + H+  (cytosol)
   Genes: FUT5 or FUT6 or FUT3 or FUT9 or FUT4 Closed in the default model.

24. MAR00895, EC 2.4.1.152, 2.4.1.65, 2.4.1.-
   G00085 + GDP-L-fucose -> G00086 + GDP + H+  (cytosol)
   Genes: FUT5 or FUT6 or FUT3 or FUT9 or FUT4 Closed in the default model.

25. MAR00898, EC 2.4.1.69
   GDP-L-fucose + nLc6Cer -> GDP + H+ + VI2Fuc-nLc6  (cytosol)
   Genes: FUT1 or FUT2

26. MAR00899, EC 2.4.1.152, 2.4.1.65, 2.4.1.-
   GDP-L-fucose + VI2Fuc-nLc6 -> G00081 + GDP + H+  (cytosol)
   Genes: FUT5 or FUT6 or FUT3 or FUT9 or FUT4

27. MAR00900, EC 2.4.1.152, 2.4.1.65, 2.4.1.-
   G00081 + GDP-L-fucose -> G00082 + GDP + H+  (cytosol)
   Genes: FUT5 or FUT6 or FUT3 or FUT9 or FUT4

28. MAR00901, EC 2.4.1.37
   UDP-galactose + VI2Fuc-nLc6 -> G00083 + H+ + UDP  (cytosol)
   Genes: ABO Closed in the default model.

29. MAR00902, EC 2.4.1.40
   UDP-N-acetyl-D-galactosamine + VI2Fuc-nLc6 -> G00072 + H+ + UDP  (cytosol)
   Genes: ABO Closed in the default model.

30. MAR00903, EC 2.4.1.-
   G00072 + UDP-galactose -> G00073 + H+ + UDP  (cytosol) Closed in the default model.

31. MAR00904, EC 2.4.1.69
   G00073 + GDP-L-fucose -> G00074 + GDP + H+  (cytosol)
   Genes: FUT1 or FUT2 Closed in the default model.

32. MAR00905, EC 2.4.1.40
   G00074 + UDP-N-acetyl-D-galactosamine -> H+ + type IIIAb + UDP  (cytosol)
   Genes: ABO Closed in the default model.

33. MAR00906, EC 2.4.1.150
   nLc6Cer + UDP-N-acetylglucosamine -> G00077 + H+ + UDP  (cytosol)
   Genes: GCNT2 Closed in the default model.

34. MAR00907, EC 2.4.1.-
   G00077 + UDP-galactose -> H+ + iso-nLc8Cer + UDP  (cytosol) Closed in the default model.

35. MAR00908, EC 2.4.1.69
   GDP-L-fucose + iso-nLc8Cer -> GDP + H+ + monofucosyllactoisooctaosylceramide  (cytosol)
   Genes: FUT1 or FUT2 Closed in the default model.

36. MAR00909, EC 2.4.1.69
   GDP-L-fucose + monofucosyllactoisooctaosylceramide -> G00079 + GDP + H+  (cytosol)
   Genes: FUT1 or FUT2 Closed in the default model.

37. MAR00910, EC 2.4.99.10
   CMP-N-acetylneuraminate + nLc6Cer -> CMP + H+ + VI3NeuAc-nLc6Cer  (cytosol)
   Genes: ST3GAL6 Closed in the default model.

38. MAR00911, EC 2.4.1.152, 2.4.1.65, 2.4.1.-
   GDP-L-fucose + nLc6Cer -> GDP + H+ + III3Fuc-nLc6Cer  (cytosol)
   Genes: FUT5 or FUT6 or FUT3 or FUT9 or FUT4 Closed in the default model.

39. MAR00873, EC 2.4.1.65
   G00040 + GDP + H+ -> GDP-L-fucose + type I B glycolipid  (cytosol)
   Genes: FUT5 or FUT6 or FUT3 Closed in the default model.

40. MAR00912, EC 2.4.1.23
   sphingosine + UDP-galactose <-> H+ + psychosine + UDP  (cytosol)

Genes: B3GNT5, B3GALT2, B3GALT1, B3GALT5, FUT1, FUT2, GBGT1, ABO, FUT5, FUT6, FUT3, B4GALT1, B4GALT2, B4GALT4, B4GALT3, ST3GAL6, ST8SIA1, FUT9, FUT7, FUT4, B3GNT2, B4GAT1, B3GNT4, B3GNT3, GCNT2